One subsystem of 657310.3 (emmamglass/Bacterial_Pathogens_GENRE_Database), a genome-scale metabolic model of Enterococcus faecalis: 3 reactions and 3 genes.
The model file names no subsystems; reactions are grouped by the subsystem or pathway that their identifiers have in BiGG, VMH, KEGG or MetaCyc, so a group may be only a fragment of its pathway.
Identifiers like efa:EF2859 are KEGG genes, often of other species, which seem to stand in for this genome's matching genes.

1. 2-Hydroxy-5-Methyl-Cis,Cis-Muconate 2-Oxo-5-Methyl-Cis-Muconate Isomerase, EC 5.3.2.-
   2-Hydroxy-5-methyl-cis,cis-muconate ⇌ 2-Oxo-5-methyl-cis-muconate  (cytosol)
   Genes: efa:EF2859

2. 4-Methylcatechol:oxygen 2,3-oxidoreductase(decyclizing), EC 1.13.11.2
   4-Methylcatechol + O2 → 2-Hydroxy-5-methyl-cis,cis-muconic semialdehyde + H+  (cytosol)
   Genes: efi:OG1RF_10387 or ene:ENT_17690

3. 3-Methylcatechol:oxygen 2,3-oxidoreductase(decyclizing), EC 1.13.11.2
   3-Methylcatechol + O2 → 2-Hydroxy-6-oxo-hept-2,4-dienoate + H+  (cytosol)
   Genes: efi:OG1RF_10387 or ene:ENT_17690

Genes: efa:EF2859, efi:OG1RF_10387, ene:ENT_17690

Subsystem: Xylene degradation